A KEGG organism pathway
Organism: Bacillus cereus E33L (Prokaryotes > Bacteria > Bacilli > Bacillus)
Genes are placed on KEGG's reference pathway by orthology. The organism may not use every step.

Genes:
  recJ (BCE33L4153): single-stranded-DNA-specific exonuclease [K07462; EC 3.1.-.-]
  ssb (BCE33L1967): single-stranded DNA-binding protein [K03111]
  ssb (BCE33L5170): single-stranded DNA-binding protein [K03111]
  recF (BCE33L0004): DNA replication and repair protein [K03629]
  recO (BCE33L4046): recombination protein O (DNA repair protein O) [K03584]
  recR (BCE33L0021): recombination protein [K06187]
  recA (BCE33L3539): recA protein (recombinase A), N-terminal region [K03553]
  polA (BCE33L4328): DNA polymerase I [K02335; EC 2.7.7.7]
  ruvA (BCE33L4165): Holliday junction DNA helicase, subunit [K03550]
  ruvB (BCE33L4164): Holliday junction DNA helicase, subunit [K03551; EC 5.6.2.4]
  recG (BCE33L3614): ATP-dependent DNA helicase [K03655; EC 5.6.2.4]
  recD (BCE33L4137): exodeoxyribonuclease V, alpha subunit [K03581; EC 3.1.11.5]
  dnaE (BCE33L4345): DNA polymerase III, alpha subunit [K02337; EC 2.7.7.7]
  polC (BCE33L3577): DNA polymerase III, alpha subunit [K03763; EC 2.7.7.7]
  dnaN (BCE33L0002): DNA polymerase III, beta subunit [K02338; EC 2.7.7.7]
  dnaN (BCE33L2430): DNA polymerase III, beta subunit [K02338; EC 2.7.7.7]
  dnaX (BCE33L0019): DNA polymerase III, gamma and tau subunits [K02343; EC 2.7.7.7]
  dnaX (pE33L466_0313): DNA polymerase III, gamma and tau subunits, N-terminal region [K02343; EC 2.7.7.7]
  BCE33L4070: possible DNA polymerase III, delta subunit [K02340; EC 2.7.7.7]
  holB (BCE33L0027): DNA polymerase III, delta prime subunit [K02341; EC 2.7.7.7]
  dnaE (BCE33L3316): DNA polymerase III, alpha subunit [K02342; EC 2.7.7.7]
  dnaQ (pE33L466_0012): possible exonuclease [K02342; EC 2.7.7.7]
  priA (BCE33L3627): primosomal protein N' [K04066; EC 5.6.2.4]
  recA (BCE33L3538): recA protein (recombinase A), C-terminal region

Name of this pathway: Homologous recombination - Bacillus cereus E33L
KEGG pathway bcz03440
Class: Genetic Information Processing > Replication and repair

Homologous recombination (HR) is essential for the accurate repair of DNA double-strand breaks (DSBs), potentially lethal lesions. HR takes place in the late S-G2 phase of the cell cycle and involves the generation of a single-stranded region of DNA, followed by strand invasion, formation of a Holliday junction, DNA synthesis using the intact strand as a template, branch migration and resolution. It is investigated that RecA/Rad51 family proteins play a central role. The breast cancer susceptibility protein Brca2 and the RecQ helicase BLM (Bloom syndrome mutated) are tumor suppressors that maintain genome integrity, at least in part, through HR.
